# Cardiolipin Biosynthesis CL(i-12:0/i-13:0/20:0/a-21:0) (SMP0557370, PW589008)

Organism: Bos taurus
Category: Metabolite Pathway / Metabolic
Propagated by homology from SMP0382039

## Summary
Cardiolipin (CL) is an important component of the inner mitochondrial membrane where it constitutes about 20% of the total lipid composition. It is essential for the optimal function of numerous enzymes that are involved in mitochondrial energy metabolism (Wikipedia). Cardiolipin biosynthesis occurs mainly in the mitochondria, but there also exists an alternative synthesis route for CDP-diacylglycerol that takes place in the endoplasmic reticulum. This second route may supplement this pathway. All membrane-localized enzymes are coloured dark green in the image. First, dihydroxyacetone phosphate (or glycerone phosphate) from glycolysis is used by the cytosolic enzyme glycerol-3-phosphate dehydrogenase [NAD(+)] to synthesize sn-glycerol 3-phosphate. Second, the mitochondrial outer membrane enzyme glycerol-3-phosphate acyltransferase esterifies an acyl-group to the sn-1 position of sn-glycerol 3-phosphate to form 1-acyl-sn-glycerol 3-phosphate (lysophosphatidic acid or LPA). Third, the enzyme 1-acyl-sn-glycerol-3-phosphate acyltransferase converts LPA into phosphatidic acid (PA or 1,2-diacyl-sn-glycerol 3-phosphate) by esterifying an acyl-group to the sn-2 position of the glycerol backbone. PA is then transferred to the inner mitochondrial membrane to continue cardiolipin synthesis. Fourth, magnesium-dependent phosphatidate cytidylyltransferase catalyzes the conversion of PA into CDP-diacylglycerol. Fifth, CDP-diacylglycerol--glycerol-3-phosphate 3-phosphatidyltransferase synthesizes phosphatidylglycerophosphate (PGP). Sixth, phosphatidylglycerophosphatase and protein-tyrosine phosphatase dephosphorylates PGP to form phosphatidylglycerol (PG). Last, cardiolipin synthase catalyzes the synthesis of cardiolipin by transferring a phosphatidyl group from a second CDP-diacylglycerol to PG. It requires a divalent metal cation cofactor.

## Reactions among these elements
1. Dihydroxyacetone phosphate + NADH => Glycerol 3-phosphate + NAD; enzyme: Glycerol-3-phosphate dehydrogenase [NAD(+)], cytoplasmic (GPD1)
2. Isododecanoyl-CoA + Glycerol 3-phosphate => Coenzyme A + LysoPA(i-12:0/0:0); enzyme: Glycerol-3-phosphate acyltransferase
3. LysoPA(i-12:0/0:0) + Isotridecanoyl-CoA => PA(i-12:0/i-13:0) + Coenzyme A; enzyme: 1-Acyl-sn-glycerol-3-phosphate acyltransferase epsilon
4. Cytidine triphosphate + PA(i-12:0/i-13:0) => Pyrophosphate + CDP-DG(i-12:0/i-13:0); enzyme: Phosphatidate cytidylyltransferase 2
5. CDP-DG(i-12:0/i-13:0) + Glycerol 3-phosphate => PGP(i-12:0/i-13:0) + Cytidine monophosphate; enzyme: CDP-diacylglycerol--glycerol-3-phosphate 3-phosphatidyltransferase, mitochondrial

## Proteins
Glycerol-3-phosphate dehydrogenase [NAD(+)], cytoplasmic (GPD1, Q5EA88); Glycerol-3-phosphate dehydrogenase [NAD(+)], cytoplasmic (GPD1, Q2HJE6); Phosphatidate cytidylyltransferase 2 (CDS2, A0JNC1); CDP-diacylglycerol--glycerol-3-phosphate 3-phosphatidyltransferase, mitochondrial (PGS1, Q2KJ28); Glycerol-3-phosphate acyltransferase; 1-Acyl-sn-glycerol-3-phosphate acyltransferase epsilon; Phosphatidylglycerophosphatase and protein-tyrosine phosphatase 1; Cardiolipin synthase

## Genes in the diagram
GPAM, AGPAT4, PTPMT1, CRLS1

## Metabolites
CDP-DG(i-12:0/i-13:0); Coenzyme A; Cytidine monophosphate; Cytidine triphosphate; Dihydroxyacetone phosphate; Glycerol 3-phosphate; Hydrogen Ion; Isododecanoyl-CoA; Isotridecanoyl-CoA; LysoPA(i-12:0/0:0); NAD; NADH; PA(i-12:0/i-13:0); PG(16:0/16:0); PGP(i-12:0/i-13:0); Phosphate; Pyrophosphate; Water

## References
PMID 16305752, PMID 16276094, PMID 19393038